# Cardiolipin Biosynthesis CL(18:2(9Z,12Z)/18:4(6Z,9Z,12Z,15Z)/18:2(9Z,12Z)/16:0) (SMP0657741)

Organism: Rattus norvegicus
Category: Metabolite Pathway / Metabolic
Propagated by homology from SMP0217841

## Description
Cardiolipin (CL) is an important component of the inner mitochondrial membrane where it constitutes about 20% of the total lipid composition. It is essential for the optimal function of numerous enzymes that are involved in mitochondrial energy metabolism (Wikipedia). Cardiolipin biosynthesis occurs mainly in the mitochondria, but there also exists an alternative synthesis route for CDP-diacylglycerol that takes place in the endoplasmic reticulum. This second route may supplement this pathway. All membrane-localized enzymes are coloured dark green in the image. First, dihydroxyacetone phosphate (or glycerone phosphate) from glycolysis is used by the cytosolic enzyme glycerol-3-phosphate dehydrogenase [NAD(+)] to synthesize sn-glycerol 3-phosphate. Second, the mitochondrial outer membrane enzyme glycerol-3-phosphate acyltransferase esterifies an acyl-group to the sn-1 position of sn-glycerol 3-phosphate to form 1-acyl-sn-glycerol 3-phosphate (lysophosphatidic acid or LPA). Third, the enzyme 1-acyl-sn-glycerol-3-phosphate acyltransferase converts LPA into phosphatidic acid (PA or 1,2-diacyl-sn-glycerol 3-phosphate) by esterifying an acyl-group to the sn-2 position of the glycerol backbone. PA is then transferred to the inner mitochondrial membrane to continue cardiolipin synthesis. Fourth, magnesium-dependent phosphatidate cytidylyltransferase catalyzes the conversion of PA into CDP-diacylglycerol. Fifth, CDP-diacylglycerol--glycerol-3-phosphate 3-phosphatidyltransferase synthesizes phosphatidylglycerophosphate (PGP). Sixth, phosphatidylglycerophosphatase and protein-tyrosine phosphatase dephosphorylates PGP to form phosphatidylglycerol (PG). Last, cardiolipin synthase catalyzes the synthesis of cardiolipin by transferring a phosphatidyl group from a second CDP-diacylglycerol to PG. It requires a divalent metal cation cofactor.

## References
PMID 15057822, PMID 22673903, PMID 15489334, PMID 15632090